Cardiolipin Biosynthesis CL(20:2(11Z,14Z)/16:0/22:5(4Z,7Z,10Z,13Z,16Z)/22:5(7Z,10Z,13Z,16Z,19Z)) (SMP0661309)

Organism: Rattus norvegicus
Category: Metabolite Pathway / Metabolic

Summary:
Cardiolipin (CL) is an important component of the inner mitochondrial membrane where it constitutes about 20% of the total lipid composition. It is essential for the optimal function of numerous enzymes that are involved in mitochondrial energy metabolism (Wikipedia). Cardiolipin biosynthesis occurs mainly in the mitochondria, but there also exists an alternative synthesis route for CDP-diacylglycerol that takes place in the endoplasmic reticulum. This second route may supplement this pathway. All membrane-localized enzymes are coloured dark green in the image. First, dihydroxyacetone phosphate (or glycerone phosphate) from glycolysis is used by the cytosolic enzyme glycerol-3-phosphate dehydrogenase [NAD(+)] to synthesize sn-glycerol 3-phosphate. Second, the mitochondrial outer membrane enzyme glycerol-3-phosphate acyltransferase esterifies an acyl-group to the sn-1 position of sn-glycerol 3-phosphate to form 1-acyl-sn-glycerol 3-phosphate (lysophosphatidic acid or LPA). Third, the enzyme 1-acyl-sn-glycerol-3-phosphate acyltransferase converts LPA into phosphatidic acid (PA or 1,2-diacyl-sn-glycerol 3-phosphate) by esterifying an acyl-group to the sn-2 position of the glycerol backbone. PA is then transferred to the inner mitochondrial membrane to continue cardiolipin synthesis. Fourth, magnesium-dependent phosphatidate cytidylyltransferase catalyzes the conversion of PA into CDP-diacylglycerol. Fifth, CDP-diacylglycerol--glycerol-3-phosphate 3-phosphatidyltransferase synthesizes phosphatidylglycerophosphate (PGP). Sixth, phosphatidylglycerophosphatase and protein-tyrosine phosphatase dephosphorylates PGP to form phosphatidylglycerol (PG). Last, cardiolipin synthase catalyzes the synthesis of cardiolipin by transferring a phosphatidyl group from a second CDP-diacylglycerol to PG. It requires a divalent metal cation cofactor.

References:
PMID 15057822, PMID 22673903, PMID 15489334, PMID 15632090